One subsystem of clo.ace.001 (qks1lver/mass), a genome-scale metabolic model of Clostridium acetobutylicum ATCC 824: 10 reactions and 9 genes.

reaction | equation | compartment | EC | gene rule | PMID
homoserine O-succinyltransferase | L-Homoserine + Succinyl-CoA ⇌ 0.01 H+ + CoA + O-Succinyl-L-homoserine | cytoplasm | 2.3.1.46 | CAC1825 | -
cystathionine gamma-synthase | 0.03 H+ + H2O + O-Succinyl-L-homoserine ⇌ NH3 + Succinate + 2-Oxobutanoate | cytoplasm | 2.5.1.48 | CAC0390|CAC0930 | -
cystathionine gamma-synthase | L-Cysteine + O-Succinyl-L-homoserine ⇌ 0.96 H+ + Succinate + Cystathionine | cytoplasm | 2.5.1.48 | CAC0390|CAC0930 | -
cystathionine beta-lyase | H+ + H2O + Cystathionine → Pyruvate + NH3 + L-Homocysteine | cytoplasm | 4.4.1.8 | CAC0391 | -
adenosylhomocysteinase | 0.02 H+ + H2O + S-Adenosyl-L-homocysteine ⇌ L-Homocysteine + Adenosine | cytoplasm | 3.3.1.1 | Unassigned | -
homocysteine S-methyltransferase | S-Adenosyl-L-methionine + L-Homocysteine ⇌ 2 H+ + L-Methionine + S-Adenosyl-L-homocysteine | cytoplasm | 2.1.1.10 | CAC3348 | -
methionine adenosyltransferase | ATP + 1.09 H+ + H2O + L-Methionine → Orthophosphate + Diphosphate + S-Adenosyl-L-methionine | cytoplasm | 2.5.1.6 | CAC2856 | -
methionine synthase | 0.01 H+ + L-Homocysteine + 5-Methyltetrahydrofolate ⇌ Tetrahydrofolate + L-Methionine | cytoplasm | 2.1.1.13 | CAC0578 | -
adenosylhomocysteine nucleosidase | 0.03 H+ + H2O + S-Adenosyl-L-homocysteine → Adenine + S-Ribosyl-L-homocysteine | cytoplasm | 3.2.2.9 | CAC2117 | -
S-ribosylhomocysteine lyase | 0.01 H+ + H2O + S-Ribosyl-L-homocysteine ⇌ L-Homocysteine + D-Ribose | cytoplasm | 4.4.1.21 | CAC2942 | -

Subsystem: Methionine metabolism